Glycolysis / Gluconeogenesis in Lactobacillus sp. UMNPBX19
Subsystem of Lactobacillus sp. UMNPBX19 (Tjmoutinho/Lactobacillus), a genome-scale metabolic model of Lactobacillus sp. UMNPBX19. It holds 18 reactions and 25 genes.
The model file names no subsystems; reactions are grouped by the subsystem or pathway that their identifiers have in BiGG, VMH, KEGG or MetaCyc, so a group may be only a fragment of its pathway.

reaction | equation | compartment | EC | gene rule | PMID
rxn00247_c: ATP:oxaloacetate carboxy-lyase (transphosphorylating;phosphoenolpyruvate-forming) | ATP + Oxaloacetate => ADP + CO2 + Phosphoenolpyruvate | cytosol | 4.1.1.49 | 2042028_._3_._peg_._1010 | -
rxn00519_c: ITP:oxaloacetate carboxy-lyase (adding ITP; phosphoenolpyruvate-forming) | Oxaloacetate + ITP <=> CO2 + Phosphoenolpyruvate + IDP | cytosol | 4.1.1.32 | 2042028_._3_._peg_._723 | -
rxn00148_c: ATP:pyruvate 2-O-phosphotransferase | ATP + Pyruvate <=> ADP + Phosphoenolpyruvate + H+ | cytosol | 2.7.1.40 | 2042028_._3_._peg_._1497 | -
rxn00459_c: 2-phospho-D-glycerate hydro-lyase (phosphoenolpyruvate-forming) | 2-Phospho-D-glycerate <=> H2O + Phosphoenolpyruvate | cytosol | 4.2.1.11 | 2042028_._3_._peg_._1214 or 2042028_._3_._peg_._750 | -
rxn03482_c: Salicin 6-phosphate glucohydrolase | H2O + Salicin-6P => beta-D-Glucose 6-phosphate + Saligenin | cytosol | 3.2.1.86 | (2042028_._3_._peg_._1901 or 2042028_._3_._peg_._211 or 2042028_._3_._peg_._217 or 2042028_._3_._peg_._222 or 2042028_._3_._peg_._240 or 2042028_._3_._peg_._575) or (2042028_._3_._peg_._1901 or 2042028_._3_._peg_._211 or 2042028_._3_._peg_._217 or 2042028_._3_._peg_._222 or 2042028_._3_._peg_._240 or 2042028_._3_._peg_._575) | -
rxn02380_c: beta-D-Glucose 6-phosphate ketol-isomerase | beta-D-Glucose 6-phosphate <=> D-fructose-6-phosphate | cytosol | 5.3.1.9 | 2042028_._3_._peg_._701 | -
rxn01977_c: alpha-D-Glucose 6-phosphate ketol-isomerase | D-glucose-6-phosphate <=> beta-D-Glucose 6-phosphate | cytosol | 5.1.3.15, 5.3.1.9 | 2042028_._3_._peg_._701 | -
rxn00781_c: D-Glyceraldehyde-3-phosphate:NAD+ oxidoreductase(phosphorylating) | NAD + Phosphate + Glyceraldehyde3-phosphate <=> NADH + H+ + 1,3-Bisphospho-D-glycerate | cytosol | 1.2.1.12, 1.2.1.59 | 2042028_._3_._peg_._753 | -
rxn01100_c: ATP:3-phospho-D-glycerate 1-phosphotransferase | ATP + 3-Phosphoglycerate <=> ADP + 1,3-Bisphospho-D-glycerate | cytosol | 2.7.2.3 | 2042028_._3_._peg_._752 | -
rxn00305_c: GTP:oxaloacetate carboxy-lyase (adding GTP;phosphoenolpyruvate-forming) | Oxaloacetate + GTP => CO2 + GDP + Phosphoenolpyruvate | cytosol | 4.1.1.32 | 2042028_._3_._peg_._723 | -
rxn00499_c: (S)-Lactate:NAD+ oxidoreductase | NAD + L-Lactate <=> NADH + Pyruvate + H+ | cytosol | 1.1.1.27 | (2042028_._3_._peg_._1307 or 2042028_._3_._peg_._1693 or 2042028_._3_._peg_._308 or 2042028_._3_._peg_._864) or (2042028_._3_._peg_._1307 or 2042028_._3_._peg_._1693 or 2042028_._3_._peg_._308 or 2042028_._3_._peg_._864) | -
rxn00011_c: pyruvate:thiamin diphosphate acetaldehydetransferase (decarboxylating) | Pyruvate + TPP + H+ => CO2 + 2-Hydroxyethyl-ThPP | cytosol | 1.2.4.1, 2.2.1.6, 4.1.1.1 | 2042028_._3_._peg_._1422 | -
rxn00747_c: D-glyceraldehyde-3-phosphate aldose-ketose-isomerase | Glyceraldehyde3-phosphate <=> Glycerone-phosphate | cytosol | 5.3.1.1 | 2042028_._3_._peg_._751 | -
rxn03481_c: Arbutin 6-phosphate glucohydrolase | H2O + Arbutin-6P => Quinol + beta-D-Glucose 6-phosphate | cytosol | 3.2.1.86 | (2042028_._3_._peg_._1901 or 2042028_._3_._peg_._211 or 2042028_._3_._peg_._217 or 2042028_._3_._peg_._222 or 2042028_._3_._peg_._240 or 2042028_._3_._peg_._575) or (2042028_._3_._peg_._1901 or 2042028_._3_._peg_._211 or 2042028_._3_._peg_._217 or 2042028_._3_._peg_._222 or 2042028_._3_._peg_._240 or 2042028_._3_._peg_._575) | -
rxn01106_c: 2-Phospho-D-glycerate 2,3-phosphomutase | 2-Phospho-D-glycerate <=> 3-Phosphoglycerate | cytosol | 5.4.2.1, 5.4.2.11, 5.4.2.12 | 2042028_._3_._peg_._1378 or 2042028_._3_._peg_._836 | -
rxn00543_c: Ethanol:NAD+ oxidoreductase | NAD + Ethanol <=> NADH + H+ + Acetaldehyde | cytosol | 1.1.1.1, 1.1.1.71 | 2042028_._3_._peg_._1672 or 2042028_._3_._peg_._1672 | -
rxn00704_c: alpha-D-Glucose 1-phosphate 1,6-phosphomutase | Glucose-1-phosphate <=> D-glucose-6-phosphate | cytosol | 5.4.2.2, 5.4.2.5 | 2042028_._3_._peg_._191 | -
rxn01171_c: D-glucose 1-epimerase | D-Glucose <=> beta-D-Glucose | cytosol | 5.1.3.3 | 2042028_._3_._peg_._889 | -

Genes: 2042028_._3_._peg_._1010, 2042028_._3_._peg_._723, 2042028_._3_._peg_._1497, 2042028_._3_._peg_._1901, 2042028_._3_._peg_._211, 2042028_._3_._peg_._217, 2042028_._3_._peg_._222, 2042028_._3_._peg_._240, 2042028_._3_._peg_._575, 2042028_._3_._peg_._753, 2042028_._3_._peg_._701, 2042028_._3_._peg_._1307, 2042028_._3_._peg_._1693, 2042028_._3_._peg_._308, 2042028_._3_._peg_._864, 2042028_._3_._peg_._751, 2042028_._3_._peg_._752, 2042028_._3_._peg_._1378, 2042028_._3_._peg_._836, 2042028_._3_._peg_._1672, 2042028_._3_._peg_._1422, 2042028_._3_._peg_._1214, 2042028_._3_._peg_._750, 2042028_._3_._peg_._191, 2042028_._3_._peg_._889